Propanoate metabolism in Staphylococcus aureus (strain ECT-R 2)
Subsystem of Path2Models BMID000000142376, a genome-scale metabolic model of Staphylococcus aureus (strain ECT-R 2). It holds 12 reactions and 18 genes.
The model assigns no subsystems; reactions are grouped by the KEGG pathway of their KEGG reaction, so a group may be only a fragment of its pathway. Arrows are two-way because the pipeline did not curate directions.

1. Acetyl-CoA:acetyl-CoA C-acetyltransferase (MNXR341_i), EC 2.3.1.16, 2.3.1.9
   CoA + acetoacetyl-CoA(4-) <=> 2 acetyl-CoA(4-)  (intracellular)
   Genes: ECTR2_315 or ECTR2_529

2. Acetyl-CoA:carbon-dioxide ligase (ADP-forming) (MNXR358_i), EC 6.4.1.2
   H(+) + malonyl-CoA(5-) + ADP + phosphate <=> acetyl-CoA(4-) + ATP + bicarbonate  (intracellular)
   Genes: ECTR2_1378 or ECTR2_1379 or ECTR2_1455 or ECTR2_1456 or ECTR2_1539 or ECTR2_1540

3. beta-alanine:2-oxoglutarate aminotransferase (MNXR32735_i), EC 2.6.1.19, 2.6.1.55
   3-oxopropanoate + L-glutamate <=> beta-alanine zwitterion + 2-oxoglutarate  (intracellular)
   Genes: ECTR2_2458

4. L-Alanine:3-oxopropanoate aminotransferase (MNXR738_i), EC 2.6.1.18
   3-oxopropanoate + L-alanine zwitterion <=> beta-alanine zwitterion + pyruvate  (intracellular)
   Genes: ECTR2_2458

5. ATP:propanoate adenylyltransferase (MNXR5887_i), EC 2.8.3.1, 6.2.1.1, 6.2.1.17
   H(+) + ATP + propionate <=> diphosphate(3-) + propanoyl-AMP(1-)  (intracellular)
   Genes: ECTR2_1573 or ECTR2_2462

6. Propionyladenylate:CoA propionyltransferase (MNXR5630_i), EC 6.2.1.1, 6.2.1.17
   H(+) + AMP + propionyl-CoA(4-) <=> CoA + propanoyl-AMP(1-)  (intracellular)
   Genes: ECTR2_1573 or ECTR2_2462

7. ATP:propanoate phosphotransferase (MNXR4375_i), EC 2.7.2.1, 2.7.2.15
   ATP + propionate <=> propanoyl phosphate + ADP  (intracellular)
   Genes: ECTR2_1551

8. propanoyl-CoA:phosphate propanoyltransferase (MNXR4501_i), EC 2.3.1.8, 2.3.1.n10
   CoA + propanoyl phosphate <=> propionyl-CoA(4-) + phosphate  (intracellular)
   Genes: ECTR2_541

9. propanoyl-CoA:formate C-propanoyltransferase (MNXR3938_i), EC 2.3.1.54
   formate + propionyl-CoA(4-) <=> CoA + 2-oxobutanoate  (intracellular)
   Genes: ECTR2_186

10. 2-Hydroxybutyrate:NAD+ oxidoreductase (MNXR96_i), EC 1.1.1.27
   H(+) + NADH(2-) + 2-oxobutanoate <=> 2-hydroxybutyrate + NAD(+)  (intracellular)
   Genes: ECTR2_201 or ECTR2_2456

11. Succinate:CoA ligase (ADP-forming) (MNXR4958_i), EC 6.2.1.4, 6.2.1.5
   ADP + phosphate + succinyl-CoA(5-) <=> CoA + succinate(2-) + ATP  (intracellular)
   Genes: ECTR2_1101 or ECTR2_1102

12. Succinate:CoA ligase (GDP-forming) (MNXR55927_i), EC 6.2.1.4
   H(+) + CoA + succinate(2-) + GTP <=> GDP(2-) + phosphate + succinyl-CoA(5-)  (intracellular)
   Genes: ECTR2_1101 or ECTR2_1102

Genes: ECTR2_1101, ECTR2_1102, ECTR2_315, ECTR2_529, ECTR2_2458, ECTR2_1378, ECTR2_1379, ECTR2_1455, ECTR2_1456, ECTR2_1539, ECTR2_1540, ECTR2_541, ECTR2_186, ECTR2_1573, ECTR2_2462, ECTR2_1551, ECTR2_201, ECTR2_2456